Organism: Saccharomyces cerevisiae S288C
Source: YMDB

Proteins
Probable 1-acyl-sn-glycerol-3-phosphate acyltransferase (SLC1, YDL052C, P33333); Glycerol-3-phosphate O-acyltransferase 1 (GPT1, YBL011W, P32784); Glycerol-3-phosphate O-acyltransferase 2 (GPT2, YKR067W, P36148); Lysophospholipid acyltransferase (ALE1, YOR175C, Q08548); CDP-diacylglycerol--glycerol-3-phosphate 3-phosphatidyltransferase (PGS1, YCL004W, P25578); Phosphatidate cytidylyltransferase (CDS1, YBR029C, P38221); Cardiolipin synthase (CRD1, YDL142C, Q07560); Lipase 5 (TGL5, YOR081C, Q12043); Lipase 4 (TGL4, YKR089C, P36165); Phosphatidylglycerophosphatase GEP4, mitochondrial (GEP4, YHR100C, P38812); Taz1p (N1NWI7); Cld1p (N1P9W4); Mitochondrial distribution and morphology protein 35 (MDM35, YKL053C-A, O60200); Mitochondrial distribution and morphology protein 10 (MDM10, YAL010C, P18409); Maintenance of mitochondrial morphology protein 1 (MMM1, YLL006W, P41800); Mitochondrial distribution and morphology protein 34 (MDM34, YGL219C, P53083); Phosphatidate cytidylyltransferase, mitochondrial (TAM41, YGR046W, P53230); Protein UPS1, mitochondrial (UPS1, YLR193C, Q05776); Lysophosphatidic acid:oleoyl-CoA acyltransferase 1 (LOA1, YPR139C, Q06508); Mitochondrial distribution and morphology protein 12 (MDM12, YOL009C, Q92328)

Metabolites
Coenzyme A; Glycerol 3-phosphate; Pyrophosphate; LPA(16:0/0:0); Cytidine triphosphate; Palmityl-CoA; Dihydroxyacetone phosphate; Cytidine monophosphate; NADPH; NADP; hexadec-2-enoyl-CoA; palmitoyl-CoA; hydron; water; phosphate; PA(16:0/16:1(9Z)); CL(10:0/10:0/25:1(9Z)/27:1(9Z)); 1-MLCL(0:0/16:0/16:0/16:0); 2-MLCL(16:0/16:0/16:0/0:0); CDP-DG(10:0/10:0); CDP-DG(25:1(9Z)/27:1(9Z)); PA(10:0/10:0); Glycerone phosphate; PG(10:0/10:0); PGP(10:0/10:0)

Reactions of these enzymes among the pathway's metabolites
1. PA(10:0/10:0) + Hydrogen Ion + Cytidine triphosphate => Pyrophosphate + CDP-DG(10:0/10:0); enzyme: Phosphatidate cytidylyltransferase (CDS1), Phosphatidate cytidylyltransferase, mitochondrial (TAM41)
2. CDP-DG(10:0/10:0) + Glycerol 3-phosphate => PGP(10:0/10:0) + hydron + Cytidine monophosphate; enzyme: CDP-diacylglycerol--glycerol-3-phosphate 3-phosphatidyltransferase (PGS1)
3. PGP(10:0/10:0) + water => phosphate + PG(10:0/10:0); enzyme: Phosphatidylglycerophosphatase GEP4, mitochondrial (GEP4)
4. PG(10:0/10:0) + CDP-DG(25:1(9Z)/27:1(9Z)) => Cytidine monophosphate + Hydrogen Ion + CL(10:0/10:0/25:1(9Z)/27:1(9Z)); enzyme: Cardiolipin synthase (CRD1)
5. CL(10:0/10:0/25:1(9Z)/27:1(9Z)) => 1-MLCL(0:0/16:0/16:0/16:0); enzyme: Cld1p (N1P9W4)
6. 2-MLCL(16:0/16:0/16:0/0:0) => CL(10:0/10:0/25:1(9Z)/27:1(9Z)); enzyme: Taz1p (N1NWI7)

Pathway: Cardiolipin Biosynthesis CL(10:0/10:0/25:1(9Z)/27:1(9Z)) (PW003738)